Styrene degradation - Shinella sp. XGS7
KEGG pathway shin00643
Organism: Shinella sp. XGS7 (Prokaryotes > Bacteria > Alphaproteobacteria > Shinella)
Projected from a reference pathway through KEGG orthologs, so not all of it need apply to this organism.
Only part of this genome's gene assignments is listed here.
Class: Metabolism > Xenobiotics biodegradation and metabolism

Reactions:
  Homogentisate => 4-Maleylacetoacetate. Homogentisate + Oxygen <=> 4-Maleylacetoacetate (R02519, EC 1.13.11.5). Catalysed by homogentisate 1,2-dioxygenase: hmgA (LHJ69_11120).
  4-Maleylacetoacetate <=> 4-Fumarylacetoacetate (R03181, EC 5.2.1.2). Catalysed by maleylacetoacetate isomerase: maiA (LHJ69_10910), maiA (LHJ69_23795).
  4-Fumarylacetoacetate => Fumarate + Acetoacetate. Acetoacetate + Fumarate <=> 4-Fumarylacetoacetate + H2O (R01364, EC 3.7.1.2). Catalysed by fumarylacetoacetase: fahA (LHJ69_11125).
